EMBL GEMs Staphylococcus simulans FDAARGOS 124: genome-scale metabolic model of Staphylococcus simulans FDAARGOS 124
Built automatically with CarveMe from the RefSeq genome (Machado et al. 2018, PMID 30192979).

The model has 1183 reactions, 877 metabolites and 696 genes. Metabolites by compartment: cytosol 647, extracellular space 135, periplasm 95.
The model file names no subsystems; reactions are grouped by the subsystem or pathway that their identifiers have in BiGG, VMH, KEGG or MetaCyc, so a group may be only a fragment of its pathway.

Subsystems (reactions, genes):
- Exchange and demand reactions: 137, 0
- Cofactor and Prosthetic Group Biosynthesis: 97, 87
- Cell Envelope Biosynthesis: 90, 31
- Nucleotide Salvage Pathway: 79, 37
- Transport: 78, 104
- Transport, Inner Membrane: 74, 23
- Glycerophospholipid metabolism: 73, 8
- Alternate Carbon Metabolism: 65, 52
- Transport, extracellular: 43, 45
- Transport, Outer Membrane Porin: 28, 0
- Membrane Lipid Metabolism: 26, 15
- Inorganic Ion Transport and Metabolism: 24, 4
- Purine and Pyrimidine Biosynthesis: 21, 23
- Methionine Metabolism: 18, 11
- Tyrosine, Tryptophan, and Phenylalanine Metabolism: 18, 21
- Glycolysis / Gluconeogenesis: 18, 27
- Arginine and proline metabolism: 16, 15
- Valine, leucine, and isoleucine metabolism: 14, 9
- Histidine metabolism: 14, 14
- Threonine and Lysine Metabolism: 13, 15
- Oxidative Phosphorylation: 13, 22
- Pyruvate metabolism: 11, 12
- Citric Acid Cycle: 10, 14
- Cysteine Metabolism: 9, 11
- Nitrogen metabolism: 9, 6
- Pentose phosphate pathway: 9, 8
- Amino acids and related molecules: 7, 4
- Butanoate metabolism: 6, 6
- Sterol Biosynthesis: 6, 3
- Reactions with no subsystem: 6, 4
- Glycine and Serine Metabolism: 6, 10
- Galactose metabolism: 5, 5
- Alanine and Aspartate Metabolism: 5, 6
- Folate Metabolism: 5, 4
- Transport, Outer Membrane: 4, 0
- Murein Recycling: 4, 3
- TCA cycle: 4, 7
- Amino Acid Metabolism: 4, 3
- Methylglyoxal Metabolism: 4, 4
- Fatty Acid Metabolism: 4, 0
- Anaplerotic Reactions: 4, 4
- Fatty Acid Degradation: 3, 2
- Purine metabolism: 3, 3
- Other Amino Acid Metabolism: 3, 2
- Pyrimidine metabolism: 3, 3
- Fatty acid activation: 3, 1
- Phosphate and sulfur: 3, 3
- Glutamate metabolism: 3, 5
- Glyoxylate Metabolism: 3, 4
- Glyoxylate and dicarboxylate metabolism: 3, 1
- Fatty acid synthesis: 3, 2
- Murein Biosynthesis: 3, 4
- Valine, leucine and isoleucine degradation: 3, 3
- Nucleotides: 2, 2
- Glycerolipid metabolism: 2, 2
- Glycine, serine and threonine metabolism: 2, 3
- Lipid & Cell Wall Metabolism: 2, 1
- Nucleotide Metabolism: 2, 2
- Riboflavin metabolism: 2, 2
- Polyprenyl Metabolism: 2, 1
- Putative Transporters: 2, 0
- NAD Metabolism: 2, 1
- Biomass and maintenance functions: 2, 3
- Respiration: 2, 2
- Pentose and glucuronate interconversions: 2, 2
- Aromatic Compounds Degradation, B Ketoadipate pathway: 1, 0
- Benzoate degradation: 1, 1
- Carbohydrate Metabolism: 1, 1
- Vitamins & Cofactor Biosynthesis: 1, 1
- Alternate Carbon, Butanediol Metabolism: 1, 4
- Pyruvate Met: 1, 1
- Coenzymes and prosthetic groups: 1, 1
- Stickland Reaction: 1, 1
- Sulfur metabolism: 1, 1
- ARG transport: 1, 1
- Alternate Carbon and Nitrogen source, Amines and Polyamines Metabolism: 1, 1
- Starch and sucrose metabolism: 1, 1
- Cellulose Metabolism: 1, 0
- Nucleotides and nucleic acids: 1, 1
- Methane metabolism: 1, 2
- Energy Metabolism: 1, 0
- Membrane bioenergetics: 1, 1
- Carbohydrates and related molecules: 1, 0
- Respiratory chain: 1, 0
- One carbon pool by folate: 1, 2
- Glutathione metabolism: 1, 1
- Tyrosine metabolism: 1, 1
- Lipids: 1, 2
- Fatty acid elongation: 1, 2
- ATP-driven transport: 1, 2
- Inositol phosphate metabolism: 1, 0
- Wood Ljungadhl Pathway: 1, 0
- Nicotinate and nicotinamide metabolism: 1, 1
- Channel-type facilitator: 1, 1
- Nitrite metabolism: 1, 1
- ORN transport: 1, 3
- Central Metabolism: 1, 1
- Raffinose Metabolism: 1, 1
- Fructose and mannose metabolism: 1, 1
- Secondary transporters: 1, 1
- FUM transport: 1, 1
- Cofactor and Prosthetic Group Metabolism: 1, 4
- Glycine, serine, alanine, and threonine metabolism: 1, 1
- Thiamine metabolism: 1, 2
- Tryptophan metabolism: 1, 1
- Aminosugar metabolism: 1, 1
- UREA CYCLE: 1, 7

Biomass reaction Biomass reaction: 0.000215957 10-Formyltetrahydrofolate + 0.497466 L-Alanine + 0.000215957 S-Adenosyl-L-methionine + 0.286451 L-Arginine + 0.233442 L-Asparagine + 0.233442 L-Aspartate + 52.4155 ATP + 0.00504062 Calcium + 0.00504062 Chloride + 0.000557809 Coenzyme A + 9.68419e-05 Co2+ + 0.129292 CTP + 0.000686609 Cu2+ + 0.0886878 L-Cysteine + 0.0253397 DATP + 0.0261638 DCTP + 0.0261638 DGTP + 0.0253397 DTTP + 0.000215957 Flavin adenine dinucleotide oxidized + 0.00650293 Fe2+ + 0.00756142 Fe3+ + 0.254849 L-Glutamine + 0.254849 L-Glutamate + 0.59329 Glycine + 0.208303 GTP + 47.0666 H2O + 0.0917461 L-Histidine + 0.281354 L-Isoleucine + 0.189029 Potassium + 0.436303 L-Leucine + 0.332324 L-Lysine + 0.148832 L-Methionine + 0.00840103 Magnesium + 0.000215957 5,10-Methylenetetrahydrofolate + 0.000669178 Mn2+ + 9.68419e-05 Menaquinol 8 + 0.00177318 Nicotinamide adenine dinucleotide + 0.000432883 Nicotinamide adenine dinucleotide phosphate + 0.179414 L-Phenylalanine + 0.214074 L-Proline + 0.000215957 Pyridoxal 5'-phosphate + 0.000215957 Riboflavin + 0.208977 L-Serine + 0.004201 Sulfate + 0.000215957 5,6,7,8-Tetrahydrofolate + 0.000215957 Thiamine diphosphate + 0.245675 L-Threonine + 0.0550478 L-Tryptophan + 0.133541 L-Tyrosine + 0.0968419 Undecaprenyl-diphospho-N-acetylmuramoyl-(N-acetylglucosamine)-L-ala-D-glu-meso-2,6-diaminopimeloyl-D-ala-D-ala + 0.139553 UTP + 0.409798 L-Valine + 0.000330231 Zinc => 52.2462 ADP + 52.2462 H+ + 52.242 Phosphate + 0.749462 Diphosphate